Transport, ABC system in an organism or community that the file does not name
Subsystem of SRR9275534.asm1 (Gibbons-Lab/2021_microbiome_course_data), a genome-scale metabolic model of an organism or community that the file does not name. It holds 6 reactions and 6 genes.
The model file names no subsystems; reactions are grouped by the subsystem or pathway that their identifiers have in BiGG, VMH, KEGG or MetaCyc, so a group may be only a fragment of its pathway.

- 4-Aminobutanoate [periplasm] + ATP [cytosol] + H2O [cytosol] => 4-Aminobutanoate [cytosol] + ADP [cytosol] + H+ [cytosol] + Phosphate [cytosol]. GABA transport via ABC system  periplasm, encoded by k141_280_85.
- ATP [cytosol] + L-Carnosine [periplasm] + H2O [cytosol] => ADP [cytosol] + L-Carnosine [cytosol] + H+ [cytosol] + Phosphate [cytosol]. Carnosine transport via ABC system  periplasm, no gene assigned.
- ATP [cytosol] + H2O [cytosol] + Phenylacetaldehyde [periplasm] => ADP [cytosol] + H+ [cytosol] + Phenylacetaldehyde [cytosol] + Phosphate [cytosol]. Phenylacetaldehyde transport via ABC system  periplasm, encoded by k141_206_54.
- ATP [cytosol] + H2O [cytosol] + Phenethylamine [periplasm] => ADP [cytosol] + H+ [cytosol] + Phenethylamine [cytosol] + Phosphate [cytosol]. Phenyl ethylamine transport via ABC system  periplasm, encoded by k141_206_54.
- ATP [cytosol] + H2O [cytosol] + Siroheme [periplasm] => ADP [cytosol] + H+ [cytosol] + Phosphate [cytosol] + Siroheme [cytosol]. Siroheme transport via ABC system  periplasm to cytosol, encoded by k141_126_22 and k141_61_56.
- ATP [cytosol] + H2O [cytosol] + Urea [periplasm] => ADP [cytosol] + H+ [cytosol] + Phosphate [cytosol] + Urea [cytosol]. Urea transport via ABC system (periplasm), encoded by k141_61_34 or k141_90_9.

Genes: k141_280_85, k141_206_54, k141_126_22, k141_61_56, k141_61_34, k141_90_9